Path2Models BMID000000140748: Phenylalanine, tyrosine and tryptophan biosynthesis
Organism: Burkholderia pseudomallei MSHR346
28 reactions and 37 genes.
The model assigns no subsystems; reactions are grouped by the KEGG pathway of their KEGG reaction, so a group may be only a fragment of its pathway. Arrows are two-way because the pipeline did not curate directions.

1. Phosphoenolpyruvate:D-erythrose-4-phosphate C-(1-carboxyvinyl)transferase (phosphate hydrolysing, 2-carboxy-2-oxoethyl-forming), EC 2.5.1.54, 4.1.2.15
   H2O + D-erythrose 4-phosphate(2-) + phosphoenolpyruvate ⇌ 7-phospho-2-dehydro-3-deoxy-D-arabino-heptonate + phosphate  (intracellular)
   Genes: GBP346_A3470 or MetaCyc_GHVQ_3462_MONOMER

2. 2-Dehydro-3-deoxy-D-arabino-heptonate 7-phosphate phosphate-lyase (cyclyzing), EC 4.2.3.4, 4.6.1.3
   (-)-3-dehydroquinate + phosphate ⇌ 7-phospho-2-dehydro-3-deoxy-D-arabino-heptonate  (intracellular)
   Genes: GBP346_A3884 or MetaCyc_GHVQ_3875_MONOMER

3. N-(5-Phospho-D-ribosyl)anthranilate:pyrophosphate phosphoribosyl-transferase, EC 2.4.2.18
   anthranilate + 5-phosphoribosyl diphosphate ⇌ diphosphate(3-) + N-(5-phosphonato-beta-D-ribosyl)anthranilate  (intracellular)
   Genes: GBP346_A3732 or MetaCyc_GHVQ_3724_MONOMER

4. N-(5-Phospho-beta-D-ribosyl)anthranilate ketol-isomerase, EC 5.3.1.24
   N-(5-phosphonato-beta-D-ribosyl)anthranilate ⇌ 1-(2-carboxylatophenylamino)-1-deoxy-D-ribulose 5-phosphate(3-)  (intracellular)
   Genes: MetaCyc_GHVQ_3725_MONOMER

5. 1-(2-Carboxyphenylamino)-1-deoxy-D-ribulose-5-phosphate carboxy-lyase(cyclizing), EC 4.1.1.48
   H(+) + 1-(2-carboxylatophenylamino)-1-deoxy-D-ribulose 5-phosphate(3-) ⇌ CO(2) + H2O + (1S,2R)-1-C-(indol-3-yl)glycerol 3-phosphate(2-)  (intracellular)
   Genes: GBP346_A3733 or MetaCyc_GHVQ_3725_MONOMER

6. (1S,2R)-1-C-(indol-3-yl)glycerol 3-phosphate D-glyceraldehyde-3-phosphate-lyase, EC 4.1.2.8, 4.2.1.20
   indole + D-glyceraldehyde 3-phosphate ⇌ (1S,2R)-1-C-(indol-3-yl)glycerol 3-phosphate(2-)  (intracellular)

7. prephenate hydro-lyase (decarboxylating; phenylpyruvate-forming), EC 1.3.1.12, 4.2.1.51, 4.2.1.91
   H(+) + prephenate ⇌ CO(2) + H2O + keto-phenylpyruvate  (intracellular)
   Genes: GBP346_A4138 or GBP346_A3065 or MetaCyc_GHVQ_3058_MONOMER or MetaCyc_GHVQ_4128_MONOMER

8. L-arogenate hydro-lyase (decarboxylating; L-phenylalanine-forming), EC 4.2.1.51, 4.2.1.91
   H(+) + L-arogenate(1-) ⇌ CO(2) + H2O + L-phenylalanine  (intracellular)
   Genes: GBP346_A4138 or GBP346_A3065

9. Prephenate:NAD+ oxidoreductase(decarboxylating), EC 1.3.1.12, 1.3.1.43, 1.3.1.52
   prephenate + NAD(+) ⇌ NADH(2-) + CO(2) + 3-(4-hydroxyphenyl)pyruvate  (intracellular)
   Genes: MetaCyc_GHVQ_3057_MONOMER

10. L-tyrosine:2-oxoglutarate aminotransferase, EC 2.6.1.1, 2.6.1.5, 2.6.1.57, 2.6.1.9
   2-oxoglutarate + L-tyrosine zwitterion ⇌ 3-(4-hydroxyphenyl)pyruvate + L-glutamate  (intracellular)
   Genes: GBP346_A0493 or GBP346_A2039 or GBP346_A3850 or MetaCyc_GHVQ_1180_MONOMER

11. L-Tyrosine:oxygen oxidoreductase (deaminating), EC 1.4.3.2
   H(+) + H2O + dioxygen + L-tyrosine zwitterion ⇌ H(+) + NH4(+) + 3-(4-hydroxyphenyl)pyruvate + hydrogen peroxide  (intracellular)
   Genes: GBP346_A0493 or GBP346_A2039 or GBP346_A3850

12. L-tyrosine:pyruvate aminotransferase, EC 2.6.1.58
   pyruvate + L-tyrosine zwitterion ⇌ 3-(4-hydroxyphenyl)pyruvate + L-alanine zwitterion  (intracellular)
   Genes: GBP346_A0493 or GBP346_A2039 or GBP346_A3850

13. L-phenylalanine:pyruvate aminotransferase, EC 2.6.1.58
   pyruvate + L-phenylalanine ⇌ keto-phenylpyruvate + L-alanine zwitterion  (intracellular)
   Genes: GBP346_A0493 or GBP346_A2039 or GBP346_A3850

14. L-Phenylalanine:2-oxoglutarate aminotransferase, EC 2.6.1.1, 2.6.1.24, 2.6.1.42, 2.6.1.5, 2.6.1.57, 2.6.1.58, 2.6.1.60, 2.6.1.7, 2.6.1.9
   2-oxoglutarate + L-phenylalanine ⇌ keto-phenylpyruvate + L-glutamate  (intracellular)
   Genes: GBP346_A0493 or GBP346_A2039 or GBP346_A3850

15. Chorismate pyruvate-lyase (amino-accepting), EC 4.1.3.27
   H(+) + anthranilate + pyruvate + L-glutamate ⇌ chorismate(2-) + L-glutamine zwitterion  (intracellular)
   Genes: GBP346_A3730 or GBP346_A3731 or MetaCyc_GHVQ_3722_MONOMER

16. 5-O-(1-Carboxyvinyl)-3-phosphoshikimate phosphate-lyase (chorismate-forming), EC 4.2.3.5
   chorismate(2-) + phosphate ⇌ 5-O-(1-carboxylatovinyl)-3-phosphonatoshikimate  (intracellular)
   Genes: GBP346_A1735 or MetaCyc_GHVQ_1731_MONOMER

17. Phosphoenolpyruvate:3-phosphoshikimate 5-O-(1-carboxyvinyl)-transferase, EC 2.5.1.19
   3-phosphoshikimate + phosphoenolpyruvate ⇌ 5-O-(1-carboxylatovinyl)-3-phosphonatoshikimate + phosphate  (intracellular)
   Genes: GBP346_A0650 or GBP346_A0651 or GBP346_A3064 or MetaCyc_GHVQ_650_MONOMER or MetaCyc_GHVQ_649_MONOMER

18. chorismate pyruvate-lyase (amino-accepting; anthranilate-forming), EC 4.1.3.27
   H(+) + anthranilate + H2O + pyruvate ⇌ NH4(+) + chorismate(2-)  (intracellular)
   Genes: GBP346_A3730 or GBP346_A3731

19. Chorismate pyruvatemutase, EC 5.4.99.5
   chorismate(2-) ⇌ prephenate  (intracellular)
   Genes: GBP346_A3065 or GBP346_A3143 or MetaCyc_GHVQ_3058_MONOMER or MetaCyc_GHVQ_3133_MONOMER

20. L-phenylalanine:NAD+ oxidoreductase (deaminating), EC 1.4.1.20, 1.4.1.9
   H2O + NAD(+) + L-phenylalanine ⇌ H(+) + NADH(2-) + NH4(+) + keto-phenylpyruvate  (intracellular)
   Genes: GBP346_A0493 or GBP346_A2039 or GBP346_A3850

21. shikimate:NAD+ 3-oxidoreductase, EC 1.1.1.-, 1.1.1.25, 1.1.1.282
   H(+) + NADH(2-) + 3-Dehydroshikimate ⇌ shikimate + NAD(+)  (intracellular)
   Genes: GBP346_A3640

22. ATP:shikimate 3-phosphotransferase, EC 2.7.1.71
   H(+) + 3-phosphoshikimate + ADP ⇌ ATP + shikimate  (intracellular)
   Genes: GBP346_A3885 or MetaCyc_GHVQ_3575_MONOMER or MetaCyc_GHVQ_3876_MONOMER

23. Shikimate:NADP+ 3-oxidoreductase, EC 1.1.1.25, 1.1.1.282
   H(+) + NADPH + 3-Dehydroshikimate ⇌ NADP(+) + shikimate  (intracellular)
   Genes: GBP346_A3640 or MetaCyc_GHVQ_3632_MONOMER

24. Shikimate:pyrroloquinoline-quinone 3-oxidoreductase, EC 1.1.5.8, 1.1.99.25
   3-Dehydroshikimate + pyrroloquinoline quinol(3-) ⇌ pyrroloquinoline quinone + shikimate  (intracellular)
   Genes: GBP346_A3640

25. L-Phenylalanine:oxygen oxidoreductase (deaminating), EC 1.4.3.2
   H2O + dioxygen + L-phenylalanine ⇌ NH4(+) + keto-phenylpyruvate + hydrogen peroxide  (intracellular)
   Genes: GBP346_A0493 or GBP346_A2039 or GBP346_A3850

26. L-Phenylalanine,tetrahydrobiopterin:oxygen oxidoreductase (4-hydroxylating), EC 1.14.16.1
   5,6,7,8-tetrahydrobiopterin + dioxygen + L-phenylalanine ⇌ H2O + D-erythro-7,8-dihydrobiopterin + L-tyrosine zwitterion  (intracellular)
   Genes: GBP346_A4179

27. 3-Dehydroquinate hydro-lyase, EC 4.2.1.10
   H2O + 3-Dehydroshikimate ⇌ (-)-3-dehydroquinate  (intracellular)
   Genes: GBP346_A3647 or MetaCyc_GHVQ_3639_MONOMER

28. L-serine hydro-lyase (adding indole; L-tryptophan-forming), EC 4.2.1.122, 4.2.1.20
   H2O + L-tryptophan zwitterion ⇌ indole + L-serine  (intracellular)